Cardiolipin Biosynthesis CL(13:0/i-19:0/i-24:0/a-25:0) (SMP0273036)

Organism: Mus musculus
Category: Metabolite Pathway / Metabolic

Reactions among these elements:
1. Dihydroxyacetone phosphate + NADH => Glycerol 3-phosphate + NAD; catalysed by Glycerol-3-phosphate dehydrogenase [NAD(+)], cytoplasmic (Gpd1)

Proteins:
Glycerol-3-phosphate dehydrogenase [NAD(+)], cytoplasmic (Gpd1, P13707); Glycerol-3-phosphate dehydrogenase [NAD(+)], cytoplasmic (Gpd1, Q5DTS5); 1-Acyl-sn-glycerol-3-phosphate acyltransferase epsilon (Agpat5, Q9D1E8); 1-acyl-sn-glycerol-3-phosphate acyltransferase epsilon (Agpat5, Q8CGN6); Phosphatidate cytidylyltransferase 2 (Cds2, Q99L43); Phosphatidate cytidylyltransferase 2 (Cds2, Q6NSU1); CDP-diacylglycerol--glycerol-3-phosphate 3-phosphatidyltransferase, mitochondrial (Pgs1, Q8BHF7); CDP-diacylglycerol--glycerol-3-phosphate 3-phosphatidyltransferase, mitochondrial (Pgs1, Q8R4R7); Phosphatidylglycerophosphatase and protein-tyrosine phosphatase 1 (Ptpmt1, Q66GT5); Phosphatidylglycerophosphatase and protein-tyrosine phosphatase 1 (Ptpmt1, Q9D622); Glycerol-3-phosphate acyltransferase; Cardiolipin synthase

Genes in the diagram:
Gpam, Crls1

Metabolites:
CDP-DG(i-24:0/a-25:0); Coenzyme A; Cytidine monophosphate; Cytidine triphosphate; Dihydroxyacetone phosphate; Glycerol 3-phosphate; Hydrogen Ion; Isononadecanoyl-CoA; NAD; NADH; PG(16:0/16:0); Phosphate; Pyrophosphate; Tridecanoyl-CoA; Water

Summary:
Cardiolipin (CL) is an important component of the inner mitochondrial membrane where it constitutes about 20% of the total lipid composition. It is essential for the optimal function of numerous enzymes that are involved in mitochondrial energy metabolism (Wikipedia). Cardiolipin biosynthesis occurs mainly in the mitochondria, but there also exists an alternative synthesis route for CDP-diacylglycerol that takes place in the endoplasmic reticulum. This second route may supplement this pathway. All membrane-localized enzymes are coloured dark green in the image. First, dihydroxyacetone phosphate (or glycerone phosphate) from glycolysis is used by the cytosolic enzyme glycerol-3-phosphate dehydrogenase [NAD(+)] to synthesize sn-glycerol 3-phosphate. Second, the mitochondrial outer membrane enzyme glycerol-3-phosphate acyltransferase esterifies an acyl-group to the sn-1 position of sn-glycerol 3-phosphate to form 1-acyl-sn-glycerol 3-phosphate (lysophosphatidic acid or LPA). Third, the enzyme 1-acyl-sn-glycerol-3-phosphate acyltransferase converts LPA into phosphatidic acid (PA or 1,2-diacyl-sn-glycerol 3-phosphate) by esterifying an acyl-group to the sn-2 position of the glycerol backbone. PA is then transferred to the inner mitochondrial membrane to continue cardiolipin synthesis. Fourth, magnesium-dependent phosphatidate cytidylyltransferase catalyzes the conversion of PA into CDP-diacylglycerol. Fifth, CDP-diacylglycerol--glycerol-3-phosphate 3-phosphatidyltransferase synthesizes phosphatidylglycerophosphate (PGP). Sixth, phosphatidylglycerophosphatase and protein-tyrosine phosphatase dephosphorylates PGP to form phosphatidylglycerol (PG). Last, cardiolipin synthase catalyzes the synthesis of cardiolipin by transferring a phosphatidyl group from a second CDP-diacylglycerol to PG. It requires a divalent metal cation cofactor.

References:
PMID 3027100, PMID 3755721, PMID 3015943, PMID 1721057, PMID 16682971, PMID 16141072